AGORA 1.03 Leminorella grimontii ATCC 33999 = DSM 5078: Fructose and mannose metabolism
Organism: Leminorella grimontii ATCC 33999 = DSM 5078
8 reactions and 11 genes.

1. L-fuculose 1-phosphate aldolase, EC 4.1.2.17
   L-Fuculose 1-phosphate ⇌ Dihydroxyacetone phosphate + (S)-lactaldehyde  (cytosol)
   Genes: g.206563.CDS.2565

2. D-Fructose 1-Phosphate D-Glyceraldehyde-3-Phosphate-Lyase, EC 4.1.2.13
   D-Fructose 1-phosphate ⇌ Dihydroxyacetone phosphate + D-Glyceraldehyde  (cytosol)
   Genes: g.206563.CDS.3463

3. Triokinase, EC 2.7.1.28
   ATP + D-Glyceraldehyde → ADP + Glyceraldehyde 3-phosphate + H+  (cytosol)
   Genes: g.206563.CDS.3423 or g.206563.CDS.2805 or g.206563.CDS.2899

4. Fucokinase, EC 2.7.1.52
   ATP + L-fucose → ADP + L-Fucose 1-phosphate + H+  (cytosol)
   Genes: g.206563.CDS.1389

5. D-Sorbitol Dehydrogenase (D-Fructose Producing), EC 1.1.1.14, 1.1.1.15
   NAD+ + D-glucitol → D-Fructose + H+ + NADH  (cytosol)
   Genes: g.206563.CDS.2029

6. Hexokinase (D-Fructose:ATP), EC 2.7.1.1, 2.7.1.4
   ATP + D-Fructose → ADP + D-Fructose 6-phosphate + H+  (cytosol)
   Genes: g.206563.CDS.3042

7. Ketohexokinase, EC 2.7.1.3
   ATP + D-Fructose → ADP + D-Fructose 1-phosphate + H+  (cytosol)
   Genes: g.206563.CDS.3489

8. xylose isomerase, EC 5.3.1.5
   D-glucose ⇌ D-Fructose  (cytosol)
   Genes: g.206563.CDS.2203 or g.206563.CDS.3379